Starch and sucrose metabolism in Lacticaseibacillus rhamnosus
Subsystem of Lactobacillus rhamnosus strain 944_LRHA (Tjmoutinho/Lactobacillus), a genome-scale metabolic model of Lacticaseibacillus rhamnosus. It holds 12 reactions and 14 genes.
The model file names no subsystems; reactions are grouped by the subsystem or pathway that their identifiers have in BiGG, VMH, KEGG or MetaCyc, so a group may be only a fragment of its pathway.

reaction | equation | compartment | EC | gene rule | PMID
rxn00695_c: ATP:alpha-D-glucose-1-phosphate adenylyltransferase | ATP + Glucose-1-phosphate <-> PPi + ADPglucose | cytosol | 2.7.7.27 | 47715__SBML_DOTuSBML_DOT__peg_._2711 and 47715__SBML_DOTuSBML_DOT__peg_._2712 | -
rxn01966_c: alpha,alpha-Trehalose:orthophosphate beta-D-glucosyltransferase | Phosphate + TRHL <-> D-Glucose + beta-D-Glucose 1-phosphate | cytosol | 2.4.1.64 | 47715__SBML_DOTuSBML_DOT__peg_._585 | -
rxn01132_c: Maltose:phosphate 1-beta-D-glucosyltransferase | Phosphate + Maltose <-> D-Glucose + beta-D-Glucose 1-phosphate | cytosol | 2.4.1.8 | 47715__SBML_DOTuSBML_DOT__peg_._585 | -
rxn00606_c: alpha,alpha-Trehalose-6-phosphate phosphoglucohydrolase | H2O + Trehalose 6-phosphate <-> D-Glucose + D-glucose-6-phosphate | cytosol | 3.2.1.122, 3.2.1.93 | 47715__SBML_DOTuSBML_DOT__peg_._1877 | -
rxn05746_c: Maltodextrin glucosidase (maltotriose) | H2O + Amylotriose <-> D-Glucose + Maltose | cytosol | 2.4.1.8, 3.2.1.20 | 47715__SBML_DOTuSBML_DOT__peg_._1750 or 47715__SBML_DOTuSBML_DOT__peg_._587 or 47715__SBML_DOTuSBML_DOT__peg_._958 | -
rxn00007_c: alpha,alpha-Trehalose glucohydrolase | H2O + TRHL <-> 2 D-Glucose | cytosol | 3.2.1.28 | 47715__SBML_DOTuSBML_DOT__peg_._2790 | -
rxn00022_c: maltose glucohydrolase | H2O + Maltose -> 2 D-Glucose | cytosol | 3.2.1.20 | 47715__SBML_DOTuSBML_DOT__peg_._1750 or 47715__SBML_DOTuSBML_DOT__peg_._587 or 47715__SBML_DOTuSBML_DOT__peg_._958 | -
rxn01967_c: beta-D-Glucose 1-phosphate 1,6-phosphomutase | beta-D-Glucose 1-phosphate <-> beta-D-Glucose 6-phosphate | cytosol | 5.4.2.6 | 47715__SBML_DOTuSBML_DOT__peg_._584 or 47715__SBML_DOTuSBML_DOT__peg_._584 | -
rxn00020_c: cellobiose glucohydrolase | H2O + CELB -> 2 beta-D-Glucose | cytosol | 3.2.1.21 | 47715__SBML_DOTuSBML_DOT__peg_._2466 | -
rxn01215_c: 3-phospho-D-glyceroyl-phosphate:alpha-D-glucose-1-phosphate 6-phosphotransferase | H+ + Glucose-1-phosphate + 1,3-Bisphospho-D-glycerate <-> 3-Phosphoglycerate + alpha-D-glucose-1,6-biphosphate | cytosol | 2.7.1.106 | 47715__SBML_DOTuSBML_DOT__peg_._1543 | -
rxn00607_c: Maltose-6'-phosphate 6-phosphoglucohydrolase | H2O + maltose-6-phosphate -> D-Glucose + D-glucose-6-phosphate | cytosol | 3.2.1.122 | 47715__SBML_DOTuSBML_DOT__peg_._12 or 47715__SBML_DOTuSBML_DOT__peg_._1765 or 47715__SBML_DOTuSBML_DOT__peg_._931 | -
rxn00222_c: cellobiose glucohydrolase | H2O + CELB -> 2 D-Glucose | cytosol | 3.2.1.21, 3.2.1.74 | 47715__SBML_DOTuSBML_DOT__peg_._2466 | -

Genes: 47715__SBML_DOTuSBML_DOT__peg_._1750, 47715__SBML_DOTuSBML_DOT__peg_._587, 47715__SBML_DOTuSBML_DOT__peg_._958, 47715__SBML_DOTuSBML_DOT__peg_._2711, 47715__SBML_DOTuSBML_DOT__peg_._2712, 47715__SBML_DOTuSBML_DOT__peg_._585, 47715__SBML_DOTuSBML_DOT__peg_._2466, 47715__SBML_DOTuSBML_DOT__peg_._1543, 47715__SBML_DOTuSBML_DOT__peg_._584, 47715__SBML_DOTuSBML_DOT__peg_._1877, 47715__SBML_DOTuSBML_DOT__peg_._12, 47715__SBML_DOTuSBML_DOT__peg_._1765, 47715__SBML_DOTuSBML_DOT__peg_._931, 47715__SBML_DOTuSBML_DOT__peg_._2790